A KEGG organism pathway
Organism: Pseudomonas aeruginosa PAO1-VE13 (Prokaryotes > Bacteria > other Gammaproteobacteria > Pseudomonas)
Derived from the reference map by orthology, which does not show that the pathway is active here.

[Reactions]
  Succinate + Quinone => Fumarate + Hydroquinone. Quinone + Succinate <=> Hydroquinone + Fumarate (R02164, EC 1.3.5.1). Catalysed by succinate dehydrogenase flavoprotein subunit: sdhA (N297_1628); succinate dehydrogenase iron-sulfur subunit: N297_1629; succinate dehydrogenase cytochrome b subunit: sdhC (N297_1626); succinate dehydrogenase membrane anchor subunit: sdhD (N297_1627).
  Ubiquinone + NADH + H+ => Ubiquinol + NAD+. Ubiquinone + NADH + H+ + 4 H+ <=> Ubiquinol + NAD+ + 4 H+ (R11945, EC 7.1.1.2). Catalysed by NADH-quinone oxidoreductase subunit A: N297_1943, N297_2717; NADH-quinone oxidoreductase subunit B: nuoB (N297_2718); NADH-quinone oxidoreductase subunit E: nuoE (N297_2720); NADH-quinone oxidoreductase subunit F: nuoF (N297_2721); NADH-quinone oxidoreductase subunit G: nuoG (N297_2722); NADH-quinone oxidoreductase subunit H: nuoH (N297_2723); NADH-quinone oxidoreductase subunit I: N297_2724; NADH-quinone oxidoreductase subunit J: nuoJ (N297_2725); NADH-quinone oxidoreductase subunit K: nuoK (N297_2726); NADH-quinone oxidoreductase subunit L: N297_2727; NADH-quinone oxidoreductase subunit M: N297_2728; NADH-quinone oxidoreductase subunit N: N297_2729; NADH-quinone oxidoreductase subunit C/D: nuoD (N297_2719), subunit.

[Other genes on the map]
  N297_2773: FAD dependent oxidoreductase family protein [K03885; EC 1.6.5.9]
  N297_4684: pyridine nucleotide-disulfide oxidoreductase family protein [K03885; EC 1.6.5.9]
  petA (N297_4576): ubiquinol-cytochrome c reductase, iron-sulfur subunit [K00411; EC 7.1.1.8]
  N297_4575: hypothetical protein [K00412]
  N297_4574: cytochrome C1 family protein [K00413]
  cyoE (N297_119): protoheme IX farnesyltransferase [K02257; EC 2.5.1.141]
  cyoE (N297_1361): protoheme IX farnesyltransferase [K02257; EC 2.5.1.141]
  cyoD (N297_1360): cytochrome o ubiquinol oxidase subunit IV [K02300]
  N297_114: cytochrome c oxidase subunit III family protein [K02276; EC 7.1.1.9]
  ctaD (N297_112): cytochrome c oxidase, subunit I [K02274; EC 7.1.1.9]
  coxB (N297_111): cytochrome c oxidase, subunit II [K02275; EC 7.1.1.9]
  N297_113: cytochrome c oxidase assembly CtaG/Cox11 family protein [K02258]
  N297_118: cytochrome oxidase assembly family protein [K02259; EC 1.17.99.9]
  ccoN (N297_1597): cytochrome c oxidase, cbb3-type, subunit I [K00404; EC 7.1.1.9]
  ccoN (N297_1601): cytochrome c oxidase, cbb3-type, subunit I [K00404; EC 7.1.1.9]
  ccoN (N297_1913): cytochrome c oxidase, cbb3-type, subunit I [K00404; EC 7.1.1.9]
  ccoN (N297_4265): cytochrome c oxidase, cbb3-type, subunit I [K00404; EC 7.1.1.9]
  ccoO (N297_1596): cytochrome c oxidase, cbb3-type, subunit II [K00405]
  ccoO (N297_1600): cytochrome c oxidase, cbb3-type, subunit II [K00405]
  N297_1595: cbb3-type cytochrome oxidase component FixQ family protein [K00407]
  N297_1599: cbb3-type cytochrome oxidase component FixQ family protein [K00407]
  ccoP (N297_1594): cytochrome c oxidase, cbb3-type, subunit III [K00406]
  ccoP (N297_1598): cytochrome c oxidase, cbb3-type, subunit III [K00406]
  cyoC (N297_1359): cytochrome o ubiquinol oxidase, subunit III [K02299]
  cyoB (N297_1358): cytochrome o ubiquinol oxidase, subunit I [K02298; EC 7.1.1.3]
  cyoA (N297_1357): ubiquinol oxidase, subunit II [K02297; EC 7.1.1.3]
  N297_4059: bacterial Cytochrome Ubiquinol Oxidase family protein [K00425; EC 7.1.1.7]
  cydB (N297_4058): cytochrome d ubiquinol oxidase, subunit II [K00426; EC 7.1.1.7]
  nirM (N297_530): cytochrome c-551 [K08738]
  atpA (N297_5744): ATP synthase F1, alpha subunit [K02111; EC 7.1.2.2, 7.2.2.1]
  atpD (N297_5742): ATP synthase F1, beta subunit [K02112; EC 7.1.2.2, 7.2.2.1]
  atpG (N297_5743): ATP synthase F1, gamma subunit [K02115]
  atpH (N297_5745): ATP synthase F1, delta subunit [K02113]
  atpC (N297_5741): ATP synthase F1, epsilon subunit [K02114]
  atpB (N297_5748): ATP synthase F0, [K02108]
  atpF (N297_5746): ATP synthase F0, [K02109]
  atpE (N297_5747): ATP synthase F0, [K02110]

The pathway described above: Oxidative phosphorylation - Pseudomonas aeruginosa PAO1-VE13
KEGG pathway paev00190
Class: Metabolism > Energy metabolism

[Modules complete in this genome]
  Cytochrome c oxidase, cbb3-type (M00156)
  NADH:quinone oxidoreductase, prokaryotes (M00144)
  Succinate dehydrogenase, prokaryotes (M00149)
  Cytochrome bc1 complex respiratory unit (M00151)
  Cytochrome c oxidase, prokaryotes (M00155)
  Cytochrome o ubiquinol oxidase (M00417)
  F-type ATPase, prokaryotes and chloroplasts (M00157)
